Organism: Homo sapiens
Category: Metabolic

Summary
A triglyceride (TG, triacylglycerol, TAG, or triacylglyceride) is an ester derived from glycerol and three fatty acids. Triglycerides are the main constituents of body fat in humans and other animals, as well as vegetable fat. They are also present in the blood to enable the bidirectional transference of adipose fat and blood glucose from the liver, and are a major component of human skin oils. (Wikipedia) De novo biosynthesis of triglycerides is also known as the phosphatidic acid pathway, and it is mainly associated with the liver and adipose tissue. All membrane-localized enzymes are coloured dark green in the image. First, dihydroxyacetone phosphate (or glycerone phosphate) from glycolysis is used by the cytosolic enzyme glycerol-3-phosphate dehydrogenase [NAD(+)] to synthesize sn-glycerol 3-phosphate. Second, the mitochondrial outer membrane enzyme glycerol-3-phosphate acyltransferase esterifies an acyl-group to the sn-1 position of sn-glycerol 3-phosphate to form 1-acyl-sn-glycerol 3-phosphate (lysophosphatidic acid or LPA). The next three steps are localized to the endoplasmic reticulum membrane. The enzyme 1-acyl-sn-glycerol-3-phosphate acyltransferase converts LPA into phosphatidic acid (1,2-diacyl-sn-glycerol 3-phosphate) by esterifying an acyl-group to the sn-2 position of the glycerol backbone. Next, magnesium-dependent phosphatidate phosphatase catalyzes the conversion of phosphatidic acid into diacylglycerol. Last, the enzyme diacylglycerol O-acyltransferase synthesizes triacylglycerol from diacylglycerol and a fatty acyl-CoA.

Reactions and transport
1. NADH + Dihydroxyacetone phosphate + Hydrogen Ion => NAD + Glycerol 3-phosphate; enzyme: Glycerol-3-phosphate dehydrogenase [NAD(+)], cytoplasmic (GPD1)
2. Eicosadienoyl-CoA + Glycerol 3-phosphate => Coenzyme A + LPA(20:2(11Z,14Z)/0:0); enzyme: Glycerol-3-phosphate acyltransferase 1, mitochondrial (GPAM)
3. Nervonoyl-CoA + LPA(20:2(11Z,14Z)/0:0) => Coenzyme A + PA(20:2(11Z,14Z)/24:1(15Z)); enzyme: 1-acyl-sn-glycerol-3-phosphate acyltransferase alpha (AGPAT1)
4. Water + PA(20:2(11Z,14Z)/24:1(15Z)) => DG(20:2(11Z,14Z)/24:1(15Z)/0:0) + Phosphate; enzyme: Phosphatidate phosphatase LPIN1 (LPIN1)
5. DG(20:2(11Z,14Z)/24:1(15Z)/0:0) + Arachidonyl-CoA => Coenzyme A + TG(20:2(11Z,14Z)/24:1(15Z)/20:4(5Z,8Z,11Z,14Z)); enzyme: Diacylglycerol O-acyltransferase 1 (DGAT1)

Linked pathways
Glycolysis via Dihydroxyacetone phosphate

Proteins
Glycerol-3-phosphate acyltransferase 1, mitochondrial (GPAM, Q9HCL2); Glycerol-3-phosphate dehydrogenase [NAD(+)], cytoplasmic (GPD1, P21695); 1-acyl-sn-glycerol-3-phosphate acyltransferase alpha (AGPAT1, Q99943); Diacylglycerol O-acyltransferase 1 (DGAT1, O75907); Phosphatidate phosphatase LPIN1 (LPIN1, Q14693)

Metabolites
Arachidonyl-CoA; Coenzyme A; DG(20:2(11Z,14Z)/24:1(15Z)/0:0); Dihydroxyacetone phosphate; Eicosadienoyl-CoA; Glycerol 3-phosphate; Hydrogen Ion; LPA(20:2(11Z,14Z)/0:0); NAD; NADH; Nervonoyl-CoA; PA(20:2(11Z,14Z)/24:1(15Z)); Phosphate; TG(20:2(11Z,14Z)/24:1(15Z)/20:4(5Z,8Z,11Z,14Z)); Water

References
PMID 18238778, PMID 21873652, PMID 16214399, PMID 8944226, PMID 24549054, PMID 7772607, PMID 14702039, PMID 17974005

Pathway: De Novo Triacylglycerol Biosynthesis TG(20:2(11Z,14Z)/24:1(15Z)/20:4(5Z,8Z,11Z,14Z)) (SMP0034848, PW035750)